Cardiolipin Biosynthesis CL(i-15:0/i-18:0/19:0/i-24:0) (PW551563)

Organism: Mus musculus
Category: Metabolic
Propagated by homology from PW484340

Description
Cardiolipin (CL) is an important component of the inner mitochondrial membrane where it constitutes about 20% of the total lipid composition. It is essential for the optimal function of numerous enzymes that are involved in mitochondrial energy metabolism (Wikipedia). Cardiolipin biosynthesis occurs mainly in the mitochondria, but there also exists an alternative synthesis route for CDP-diacylglycerol that takes place in the endoplasmic reticulum. This second route may supplement this pathway. All membrane-localized enzymes are coloured dark green in the image. First, dihydroxyacetone phosphate (or glycerone phosphate) from glycolysis is used by the cytosolic enzyme glycerol-3-phosphate dehydrogenase [NAD(+)] to synthesize sn-glycerol 3-phosphate. Second, the mitochondrial outer membrane enzyme glycerol-3-phosphate acyltransferase esterifies an acyl-group to the sn-1 position of sn-glycerol 3-phosphate to form 1-acyl-sn-glycerol 3-phosphate (lysophosphatidic acid or LPA). Third, the enzyme 1-acyl-sn-glycerol-3-phosphate acyltransferase converts LPA into phosphatidic acid (PA or 1,2-diacyl-sn-glycerol 3-phosphate) by esterifying an acyl-group to the sn-2 position of the glycerol backbone. PA is then transferred to the inner mitochondrial membrane to continue cardiolipin synthesis. Fourth, magnesium-dependent phosphatidate cytidylyltransferase catalyzes the conversion of PA into CDP-diacylglycerol. Fifth, CDP-diacylglycerol--glycerol-3-phosphate 3-phosphatidyltransferase synthesizes phosphatidylglycerophosphate (PGP). Sixth, phosphatidylglycerophosphatase and protein-tyrosine phosphatase dephosphorylates PGP to form phosphatidylglycerol (PG). Last, cardiolipin synthase catalyzes the synthesis of cardiolipin by transferring a phosphatidyl group from a second CDP-diacylglycerol to PG. It requires a divalent metal cation cofactor.

Reactions among these elements
1. Dihydroxyacetone phosphate + NADH => Glycerol 3-phosphate + NAD; catalyst: Glycerol-3-phosphate dehydrogenase [NAD(+)], cytoplasmic (Gpd1)
2. Isopentadecanoyl-CoA + Glycerol 3-phosphate => Coenzyme A + LysoPA(i-15:0/0:0); catalyst: Glycerol-3-phosphate acyltransferase

Proteins
Glycerol-3-phosphate dehydrogenase [NAD(+)], cytoplasmic (Gpd1, P13707); Glycerol-3-phosphate dehydrogenase [NAD(+)], cytoplasmic (Gpd1, Q5DTS5); 1-Acyl-sn-glycerol-3-phosphate acyltransferase epsilon (Agpat5, Q9D1E8); 1-acyl-sn-glycerol-3-phosphate acyltransferase epsilon (Agpat5, Q8CGN6); Phosphatidate cytidylyltransferase 2 (Cds2, Q99L43); Phosphatidate cytidylyltransferase 2 (Cds2, Q6NSU1); CDP-diacylglycerol--glycerol-3-phosphate 3-phosphatidyltransferase, mitochondrial (Pgs1, Q8BHF7); CDP-diacylglycerol--glycerol-3-phosphate 3-phosphatidyltransferase, mitochondrial (Pgs1, Q8R4R7); Phosphatidylglycerophosphatase and protein-tyrosine phosphatase 1 (Ptpmt1, Q66GT5); Phosphatidylglycerophosphatase and protein-tyrosine phosphatase 1 (Ptpmt1, Q9D622); Glycerol-3-phosphate acyltransferase; Cardiolipin synthase

Genes in the diagram
Gpam, Crls1

Metabolites
CDP-DG(i-15:0/i-18:0); Coenzyme A; Cytidine monophosphate; Cytidine triphosphate; Dihydroxyacetone phosphate; Glycerol 3-phosphate; Hydrogen Ion; Isooctadecanoyl-CoA; Isopentadecanoyl-CoA; LysoPA(i-15:0/0:0); NAD; NADH; PG(16:0/16:0); Phosphate; Pyrophosphate; Water